Selenocompound metabolism in Finegoldia magna ATCC 29328
Subsystem of 334413.6 (emmamglass/PATHGENN), a genome-scale metabolic model of Finegoldia magna ATCC 29328. It holds 11 reactions and 32 genes.
The model file names no subsystems; reactions are grouped by the subsystem or pathway that their identifiers have in BiGG, VMH, KEGG or MetaCyc, so a group may be only a fragment of its pathway.
Gene identifiers with a prefix, such as cyp:PCC8801_2343, appear to be sequence matches in KEGG and can belong to other species.

1. Hydrogen selenide:NADP+ oxidoreductase, EC 1.8.1.-, 1.8.1.9
   3 NADPH + Selenite + 4 H+ <-> 3 NADP + Selenide + 3 H2O  (cytosol)
   Genes: cyp:PCC8801_2343 or pmn:PMN2A_0758 or chy:CHY_0560 or goq:ACH46_10195 or hlc:CHINAEXTREME10590 or bts:Btus_0360 or fma:FMG_0437

2. CHLREDRAFT_179884 aminotransferase-like protein [SP:A8JGE3_CHLRE], EC 4.4.1.16
   Selenocysteine + AH2 <-> L-Alanine + Selenide + A  (cytosol)
   Genes: rvi:RVIR1_05940 or psor:RSJ16_17585 or fma:FMG_0472 or rhj:HZY79_11435 or cuj:CUL131002_1183c

3. Selenide,Water Dikinase, EC 2.7.9.3
   H2O + ATP + Selenide <-> Phosphate + AMP + H+ + Selenophosphate  (cytosol)
   Genes: cyt:cce_4341 or fma:FMG_0712 or bmed:GYM46_14115

4. Selenocysteine synthase, EC 2.9.1.1
   Selenophosphate + L-Seryl-tRNA(Sec) <-> Phosphate + L-Selenocysteinyl-tRNA(Sec) + 2 H+  (cytosol)
   Genes: fma:FMG_0433

5. selenite:reduced acceptor oxidoreductase, EC 1.97.1.9
   H2O + Selenite + A <-> Selenate + AH2  (cytosol)
   Genes: csb:CLSA_c18350 or cck:Ccar_13275 or ert:EUR_06060

6. ATP:selenate adenylyltransferase, EC 2.7.7.4
   ATP + Selenate <-> PPi + Adenylylselenate  (cytosol)
   Genes: nmv:NITMOv2_0338 or hhl:Halha_2370 or ccm:Ccan_09130 or ksc:CD178_02331 or gak:X907_0578 or pmob:HG718_01310 or brk:CWS35_01960

7. methaneselenol:NADP+ oxidoreductase, EC 1.8.1.9
   Methylselenic acid + 2 NADPH + 3 H+ <-> Methaneselenol + 2 H2O + 2 NADP  (cytosol)
   Genes: cyp:PCC8801_2343 or pmn:PMN2A_0758 or chy:CHY_0560 or goq:ACH46_10195 or hlc:CHINAEXTREME10590 or bts:Btus_0360 or fma:FMG_0437

8. Selenomethionine methanethiol-lyase (deaminating), EC 4.4.1.1, 4.4.1.11
   Selenomethionine + H2O <-> Methaneselenol + NH3 + 2-Oxobutyrate  (cytosol)
   Genes: pen:PSEEN4515

9. Selenocystathionine L-homocysteine-lyase (deaminating), EC 4.4.1.8
   Selenocystathionine + H2O <-> NH3 + Pyruvate + Selenohomocysteine  (cytosol)
   Genes: fma:FMG_1465

10. 5-methyltetrahydropteroyltri-L-glutamate:L-selenohomocysteine Se-methyltransferase, EC 2.1.1.13, 2.1.1.14
   Selenohomocysteine + 5-Methyltetrahydropteroyltri-L-glutamate <-> Selenomethionine + Tetrahydropteroyltri-L-glutamate  (cytosol)
   Genes: fma:FMG_0388 or fma:FMG_1311 or daa:AKL17_2636

11. Selenomethionine:tRNAMet ligase (AMP-forming), EC 6.1.1.10
   ATP + 2 H+ + Selenomethionine + tRNA(Met) <-> Selenomethionyl-tRNA(Met) + PPi + AMP  (cytosol)
   Genes: fma:FMG_0544

Genes: fma:FMG_0433, cyp:PCC8801_2343, pmn:PMN2A_0758, chy:CHY_0560, goq:ACH46_10195, hlc:CHINAEXTREME10590, bts:Btus_0360, fma:FMG_0437, fma:FMG_0388, fma:FMG_1311, daa:AKL17_2636, rvi:RVIR1_05940, psor:RSJ16_17585, fma:FMG_0472, rhj:HZY79_11435, cuj:CUL131002_1183c, csb:CLSA_c18350, cck:Ccar_13275, ert:EUR_06060, fma:FMG_0544, cyt:cce_4341, fma:FMG_0712, bmed:GYM46_14115, nmv:NITMOv2_0338, hhl:Halha_2370, ccm:Ccan_09130, ksc:CD178_02331, gak:X907_0578, pmob:HG718_01310, brk:CWS35_01960, fma:FMG_1465, pen:PSEEN4515